Reactions with no subsystem in an organism or community that the file does not name
Subsystem of SRR9274800.asm1 (Gibbons-Lab/2021_microbiome_course_data), a genome-scale metabolic model of an organism or community that the file does not name. It holds 41 reactions and 25 genes.

1. Aryl alcohol dehydrogenase (AALDH)
   Nicotinamide adenine dinucleotide - reduced + Phenylacetaldehyde <-> Nicotinamide adenine dinucleotide + Phenylethyl alcohol  (cytosol)

2. Phosphomethylpyrimidine synthase (AHMMPS2)
   5-amino-1-(5-phospho-D-ribosyl)imidazole + S-Adenosyl-L-methionine -> 4-Amino-2-methyl-5-phosphomethylpyrimidine + Carbon monoxide + 5'-Deoxyadenosine + Formate + H+ + L-Methionine  (cytosol)
   Genes: k141_44_70

3. 4-amino-5-hydroxymethyl-2-methylpyrimidine 5-phosphotransferase (ATP) (AHMMPDPT)
   4-Amino-2-methyl-5-phosphomethylpyrimidine + ATP -> 2-Methyl-4-amino-5-hydroxymethylpyrimidine diphosphate + ADP + H+  (cytosol)

4. Biomass reaction (Growth)
   0.000223 10-Formyltetrahydrofolate + 0.513689 L-Alanine + 0.000223 S-Adenosyl-L-methionine + 0.295792 L-Arginine + 0.241055 L-Asparagine + 0.241055 L-Aspartate + 54.1248 ATP + 0.005205 Calcium + 0.005205 Chloride + 0.000576 Coenzyme A + 0.0001 Co2+ + 0.133508 CTP + 0.000709 Copper + 0.09158 L-Cysteine + 0.026166 DATP + 0.027017 DCTP + 0.027017 DGTP + 0.026166 DTTP + 0.000223 Flavin adenine dinucleotide oxidized + 0.006715 Fe2+ + 0.007808 Iron (Fe3+) + 0.26316 L-Glutamine + 0.26316 L-Glutamate + 0.612638 Glycine + 0.215096 GTP + 48.6015 H2O + 0.094738 L-Histidine + 0.290529 L-Isoleucine + 0.195193 Potassium + 0.450531 L-Leucine + 0.343161 L-Lysine + 0.153686 L-Methionine + 0.008675 Magnesium + 0.000223 5,10-Methylenetetrahydrofolate + 0.000691 Manganese + 0.0001 Menaquinol 8 + 0.001831 Nicotinamide adenine dinucleotide + 0.000447 Nicotinamide adenine dinucleotide phosphate + 0.185265 L-Phenylalanine + 0.221055 L-Proline + 0.000223 Pyridoxal 5'-phosphate + 0.000223 Riboflavin C17H20N4O6 + 0.215792 L-Serine + 0.004338 Sulfate + 0.000223 5,6,7,8-Tetrahydrofolate + 0.000223 Thiamine diphosphate + 0.253687 L-Threonine + 0.056843 L-Tryptophan + 0.137896 L-Tyrosine + 0.1 Undecaprenyl-diphospho-N-acetylmuramoyl-(N-acetylglucosamine)-L-ala-D-glu-meso-2,6-diaminopimeloyl-D-ala-D-ala + 0.144104 UTP + 0.423162 L-Valine + 0.000341 Zinc -> 53.95 ADP + 53.95 H+ + 53.9457 Phosphate + 0.773903 Diphosphate  (cytosol)

5. Phosphoribosylaminoimidazole carboxylase (AIRCra)
   5-amino-1-(5-phospho-D-ribosyl)imidazole + ATP + CO2 + H2O -> 5-Carboxyamino-1-(5-phospho-D-ribosyl)imidazole + ADP + 2 H+ + Phosphate  (cytosol)
   Genes: k141_63_47

6. Phosphoribosylaminoimidazole carboxymutase (AIRCrb)
   5-Carboxyamino-1-(5-phospho-D-ribosyl)imidazole -> 5-amino-1-(5-phospho-D-ribosyl)imidazole-4-carboxylate  (cytosol)
   Genes: k141_63_46

7. Anthranilate synthase (NH3) (ANSN)
   Chorismate + Ammonia -> Anthranilate + H2O + Pyruvate  (cytosol)
   Genes: k141_40_34 and k141_58_68

8. Pyruvate acetaldehydetransferase (decarboxylating) (ACLSa_1)
   2 H+ + Pyruvate + Thiamine diphosphate -> 2-(alpha-Hydroxyethyl)thiamine diphosphate + CO2  (cytosol)
   Genes: k141_41_156 and k141_41_157

9. 2-aceto-2-hydroxybutanoate synthase (ACHBS2)
   2-(alpha-Hydroxyethyl)thiamine diphosphate + 2-Oxobutanoate -> (S)-2-Aceto-2-hydroxybutanoate + H+ + Thiamine diphosphate  (cytosol)
   Genes: k141_41_156 and k141_41_157

10. PDC
   2-(alpha-Hydroxyethyl)thiamine diphosphate <-> Acetaldehyde + Thiamine diphosphate  (cytosol)

11. Acetolactate synthase (ACLSb_1)
   2-(alpha-Hydroxyethyl)thiamine diphosphate + Pyruvate -> (S)-2-Acetolactate + H+ + Thiamine diphosphate  (cytosol)
   Genes: k141_41_156 and k141_41_157

12. L-asparaginase (ASNN_1)
   L-Asparagine + H2O -> L-Aspartate + H+ + Ammonia  (cytosol)
   Genes: k141_63_34

13. L-aspartate oxidase (deaminating; oxaloacetate) (ASPO5_2)
   L-Aspartate + H2O + O2 -> Hydrogen peroxide + H+ + Ammonia + Oxaloacetate  (cytosol)
   Genes: k141_34_73

14. CTP synthase (NH3) (CTPS1_2)
   ATP + Ammonia + UTP -> ADP + CTP + H+ + Phosphate  (cytosol)
   Genes: k141_47_98

15. Cysteine lyase (nadph) (CYSLY3)
   L-Cysteine + H+ + Nicotinamide adenine dinucleotide phosphate - reduced -> L-Alanine + Hydrogen sulfide + Nicotinamide adenine dinucleotide phosphate  (cytosol)
   Genes: k141_46_22

16. FGFT
   N2-Formyl-N1-(5-phospho-D-ribosyl)glycinamide + 2 H+ + 5,6,7,8-Tetrahydrofolate -> N1-(5-Phospho-D-ribosyl)glycinamide + H2O + 5,10-Methenyltetrahydrofolate  (cytosol)
   Genes: k141_63_72

17. Aldose 1 epimerase (GALM)
   D-Galactose <-> Alpha D galactose  (cytosol)

18. Galactokinase (GALK2)
   Alpha D galactose + ATP -> ADP + Alpha-D-Galactose 1-phosphate + H+  (cytosol)
   Genes: k141_19_19

19. Glutamine synthetase (GLNS_1)
   ATP + L-Glutamate + Ammonia -> ADP + L-Glutamine + Phosphate  (cytosol)
   Genes: k141_63_96

20. Glutamyl tRNA synthetase (GLUTRS_2)
   ATP + L-Glutamate + TRNA (Glu) -> AMP + L-Glutamyl-tRNA(Glu) + Diphosphate  (cytosol)
   Genes: k141_82_2

21. Glycine oxidase (GOX)
   Glycine + H2O + O2 -> Glyoxylate + Hydrogen peroxide + H+ + Ammonia  (cytosol)
   Genes: k141_63_117

22. Glutaredoxin reductase (GRXR), EC 1.8.4.2
   Glutaredoxin (oxidized) + 2 Reduced glutathione -> Glutaredoxin (reduced) + Oxidized glutathione  (cytosol)

23. Carboxylic acid dissociation (H2CO3D2)
   H+ + Bicarbonate <-> Carbonic acid  (cytosol)
   Genes: none (spontaneous)

24. Histidinol dehydrogenase (HISTDa_1)
   L-Histidinol + Nicotinamide adenine dinucleotide -> 2 H+ + L-Histidinal + Nicotinamide adenine dinucleotide - reduced  (cytosol)
   Genes: k141_13_4

25. Histidinal dehydrogenase (HISTDb_1)
   H2O + L-Histidinal + Nicotinamide adenine dinucleotide -> H+ + L-Histidine + Nicotinamide adenine dinucleotide - reduced  (cytosol)
   Genes: k141_13_4

26. 2C-methyl-D-erythritol 2,4 cyclodiphosphate dehydratase (FRDX) (MECDPDH3_syn)
   2-C-methyl-D-erythritol 2,4-cyclodiphosphate + 2 Reduced ferredoxin + H+ -> 2 Oxidized ferredoxin + 1-hydroxy-2-methyl-2-(E)-butenyl 4-diphosphate + H2O  (cytosol)
   Genes: k141_44_54

27. NADH peroxidase (NADHPO), EC 1.11.1.1
   Hydrogen peroxide + H+ + Nicotinamide adenine dinucleotide - reduced -> 2 H2O + Nicotinamide adenine dinucleotide  (cytosol)
   Genes: k141_11_27 or k141_58_49 or (k141_58_49 and k141_58_50)

28. NADH oxidase (NOX), EC 1.6.3.1, 1.6.3.3
   H+ + Nicotinamide adenine dinucleotide - reduced + O2 -> Hydrogen peroxide + Nicotinamide adenine dinucleotide  (cytosol)
   Genes: k141_11_27

29. L-threonine deaminase (THRD_L_1)
   L-Threonine -> 2-Oxobutanoate + H+ + Ammonia  (cytosol)
   Genes: k141_12_2

30. Thiazole phosphate synthesis (THZPSN2)
   S-Adenosyl-L-methionine + ATP + L-Cysteine + 1-deoxy-D-xylulose 5-phosphate + Nicotinamide adenine dinucleotide phosphate - reduced + L-Tyrosine -> 4-Methyl-5-(2-phosphoethyl)-thiazole + L-Alanine + AMP + CO2 + 4-Cresol + 5'-Deoxyadenosine + 2 H2O + H+ + L-Methionine + Nicotinamide adenine dinucleotide phosphate + Diphosphate  (cytosol)
   Genes: k141_63_117

31. Tryptophan synthase (TRPS3_1)
   C'-(3-Indolyl)-glycerol 3-phosphate -> Glyceraldehyde 3-phosphate + Indole  (cytosol)
   Genes: k141_27_7 and k141_27_8

32. Tryptophan synthase (TRPS2_1)
   Indole + L-Serine <-> H2O + L-Tryptophan  (cytosol)
   Genes: k141_27_7 and k141_27_8

33. Aromatic amino acid aminotransferase phenylalanine (araphe3)
   Indolepyruvate + L-Phenylalanine <-> Phenylpyruvate + L-Tryptophan  (cytosol)
   Genes: k141_58_28

34. Aromatic amino acid aminotransferase phenylalanine (araphe1)
   4-Methyl-2-oxopentanoate + L-Phenylalanine <-> L-Leucine + Phenylpyruvate  (cytosol)
   Genes: k141_58_28

35. Aromatic amino acid aminotransferase tryptophan (aratry1)
   4-Methyl-2-oxopentanoate + L-Tryptophan <-> Indolepyruvate + L-Leucine  (cytosol)
   Genes: k141_58_28

36. Aromatic amino acid aminotransferase tryptophan (aratry2)
   (S)-3-Methyl-2-oxopentanoate + L-Tryptophan <-> L-Isoleucine + Indolepyruvate  (cytosol)
   Genes: k141_58_28

37. Aromatic amino acid aminotransferase phenylalanine (araphe2)
   (S)-3-Methyl-2-oxopentanoate + L-Phenylalanine <-> L-Isoleucine + Phenylpyruvate  (cytosol)
   Genes: k141_58_28

38. Aromatic amino acid aminotransferase tyrosine (aratyr2)
   (S)-3-Methyl-2-oxopentanoate + L-Tyrosine <-> 3-(4-Hydroxyphenyl)pyruvate + L-Isoleucine  (cytosol)
   Genes: k141_58_28

39. Aromatic amino acid aminotransferase tyrosine (aratyr1)
   4-Methyl-2-oxopentanoate + L-Tyrosine <-> 3-(4-Hydroxyphenyl)pyruvate + L-Leucine  (cytosol)
   Genes: k141_58_28

40. Aromatic amino acid aminotransferase tyrosine (aratyr3)
   Phenylpyruvate + L-Tyrosine <-> 3-(4-Hydroxyphenyl)pyruvate + L-Phenylalanine  (cytosol)
   Genes: k141_58_28

41. Aromatic amino acid aminotransferase tyrosine (aratyr4)
   Indolepyruvate + L-Tyrosine <-> 3-(4-Hydroxyphenyl)pyruvate + L-Tryptophan  (cytosol)
   Genes: k141_58_28

Genes: k141_41_156, k141_41_157, k141_44_70, k141_63_47, k141_63_46, k141_40_34, k141_58_68, k141_63_34, k141_34_73, k141_47_98, k141_46_22, k141_63_72, k141_19_19, k141_63_96, k141_82_2, k141_63_117, k141_13_4, k141_44_54, k141_11_27, k141_58_49, k141_58_50, k141_12_2, k141_27_7, k141_27_8, k141_58_28